One subsystem of AGORA2 Streptococcus pneumoniae 2070109, a genome-scale metabolic model of Streptococcus pneumoniae 2070109, version 2.01: 11 reactions and 1 gene.

1. adenosylcobyric acid synthase (glutamine-hydrolysing), EC 6.3.5.10
   Adenosyl cobyrinate diamide + 4 ATP + 4 L-glutamine + 4 Water => adenosyl-cobyric acid + 4 ADP + 4 L-glutamate + 4 proton + 4 hydrogenphosphate  (cytosol)
   Genes: 914132.3.1458.peg

2. Cobinamide adenyltransferase, EC 2.5.1.17
   ATP + Cobinamide + proton <=> Adenosyl cobinamide + triphosphate(5-)  (cytosol)

3. Adenosyl cobinamide kinase (GTP), EC 2.7.1.156
   Adenosyl cobinamide + GTP => Adenosyl cobinamide phosphate + GDP + proton  (cytosol)

4. Adenosyl cobinamide phosphate guanyltransferase, EC 2.7.1.156
   Adenosyl cobinamide phosphate + GTP + proton => Adenosine-GDP-cobinamide + Diphosphate  (cytosol)

5. Adenosylcobalamin 5-phosphate synthase, EC 3.1.3.73
   Adenosine-GDP-cobinamide + N1-(alpha-D-ribosyl)-5,6-dimethylbenzimidazole => Adenosylcobalamin + GMP + proton  (cytosol)

6. Oxygen Independent coproporphyrinogen-III oxidase, EC 1.3.99.22
   2 S-Adenosyl-L-methionine + Coproporphyrinogen III => 2 Carbon dioxide + 2 5-Deoxyadenosine + 2 L-methionine + Protoporphyrinogen IX  (cytosol)

7. protoporphyrinogen oxidase (anaerobic), EC 1.3.3.4
   3 Fumarate + Protoporphyrinogen IX => Protoporphyrin + 3 Succinate  (cytosol)

8. alpha-ribazole 5-phosphate phosphatase, EC 3.1.3.-
   N1-(5-Phospho-alpha-D-ribosyl)-5,6-dimethylbenzimidazole + Water => hydrogenphosphate + N1-(alpha-D-ribosyl)-5,6-dimethylbenzimidazole  (cytosol)

9. uroporphyrinogen methyltransferase, EC 2.1.1.107
   2 S-Adenosyl-L-methionine + Uroporphyrinogen III => 2 S-Adenosyl-L-homocysteine + dihydrosirohydrochlorin + proton  (cytosol)

10. sirohydrochlorin dehydrogenase (NAD), EC 1.3.1.76, 2.1.1.107
   dihydrosirohydrochlorin + Nicotinamide adenine dinucleotide => proton + Nicotinamide adenine dinucleotide - reduced + sirohydrochlorin  (cytosol)

11. sirohydrochlorin ferrochelatase, EC 2.1.1.107, 1.3.1.76, 4.99.1.4
   Fe2+ + sirohydrochlorin => 3 proton + Siroheme  (cytosol)

Subsystem: Vitamin B12 metabolism